One subsystem of iFF708 (Sophlechim/Modelagem-in-silico-de-plataformas-microbianas-em-escala-gen-mica), a genome-scale metabolic model of Saccharomyces cerevisiae S288C: 36 reactions and 22 genes.

reaction | equation | compartment | EC | gene rule | PMID
Pyruvate dehydrogenase E1 component subunit alpha, mitochondrial | coenzyme A_C21H36N7O16P3S + NAD(+)_C21H27N7O14P2 + pyruvate_C3H4O3 -> CO2_CO2 + acetyl-CoA_C23H38N7O17P3S + NADH_C21H29N7O14P2 | mitochondrion | 1.2.4.1 | PDA1 [YER178W] | -
Phosphoglycerate mutase 1 | 3-phospho-D-glycerate_C3H7O7P <-> 2-phospho-D-glycerate_C3H7O7P | cytosol | 5.4.2.1 | GPM1 [YKL152C] | -
Enolase-related protein 1/2 | 2-phospho-D-glycerate_C3H7O7P <-> phosphoenolpyruvate_C3H5O6P | cytosol | 4.2.1.11 | ERR1 [YOR393W] | -
Pyruvate kinase 1 | phosphoenolpyruvate_C3H5O6P + ADP_C10H15N5O10P2 -> pyruvate_C3H4O3 + ATP_C10H16N5O13P3 | cytosol | 2.7.1.40 | CDC19 [YAL038W] | -
Phosphofructokinase 2 | ATP_C10H16N5O13P3 + beta-D-fructofuranose 6-phosphate_C6H13O9P -> ADP_C10H15N5O10P2 + beta-D-fructofuranose 1,6-bisphosphate_C6H14O12P2 | cytosol | 2.7.1.11 | PFK2 [YMR205C] | -
Pyruvate kinase 2 | phosphoenolpyruvate_C3H5O6P + ADP_C10H15N5O10P2 -> pyruvate_C3H4O3 + ATP_C10H16N5O13P3 | cytosol | 2.7.1.40 | PYK2 [YOR347C] | -
Phosphofructokinase 1 | ATP_C10H16N5O13P3 + beta-D-fructofuranose 6-phosphate_C6H13O9P -> ADP_C10H15N5O10P2 + beta-D-fructofuranose 1,6-bisphosphate_C6H14O12P2 | cytosol | 2.7.1.11 | PFK1 [YGR240C] | -
Phosphoglycerate kinase | ADP_C10H15N5O10P2 + 3-phospho-D-glyceroyl phosphate_C3H8O10P2 <-> ATP_C10H16N5O13P3 + 3-phospho-D-glycerate_C3H7O7P | cytosol | 2.7.2.3 | PGK1 [YCR012W] | -
Phosphoglycerate mutase 2 | 3-phospho-D-glycerate_C3H7O7P <-> 2-phospho-D-glycerate_C3H7O7P | cytosol | 5.4.2.1 | GPM2 [YDL021W] | -
Enolase-related protein 1/2 | 2-phospho-D-glycerate_C3H7O7P <-> phosphoenolpyruvate_C3H5O6P | cytosol | 4.2.1.11 | ERR1 [YOR393W] | -
Enolase-related protein 1/2 | 2-phospho-D-glycerate_C3H7O7P <-> phosphoenolpyruvate_C3H5O6P | cytosol | 4.2.1.11 | ERR2 [YPL281C] | -
Enolase 1 | 2-phospho-D-glycerate_C3H7O7P <-> phosphoenolpyruvate_C3H5O6P | cytosol | 4.2.1.11 | ENO1 [YGR254W] | -
Enolase 2 | 2-phospho-D-glycerate_C3H7O7P <-> phosphoenolpyruvate_C3H5O6P | cytosol | 4.2.1.11 | ENO2 [YHR174W] | -
Phosphoglycerate mutase 3 | 3-phospho-D-glycerate_C3H7O7P <-> 2-phospho-D-glycerate_C3H7O7P | cytosol | 5.4.2.1 | GPM3 [YOL056W] | -
Phosphofructokinase 1 | sedoheptulose 7-phosphate_C7H15O10P + ATP_C10H16N5O13P3 -> sedoheptulose 1,7-bisphosphate_C7H16O13P2 + ADP_C10H15N5O10P2 | cytosol | 2.7.1.11 | PFK1 [YGR240C] | -
Phosphofructokinase 1 | D-tagatofuranose 6-phosphate_C6H13O9P + ATP_C10H16N5O13P3 -> ADP_C10H15N5O10P2 + D-tagatofuranose 1,6-bisphosphate_C6H14O12P2 | cytosol | 2.7.1.11 | PFK1 [YGR240C] | -
Glucokinase GLK1 | ATP_C10H16N5O13P3 + alpha-D-glucose_C6H12O6 -> ADP_C10H15N5O10P2 + alpha-D-glucose 6-phosphate_C6H13O9P | cytosol | 2.7.1.2 | GLK1 [YCL040W] | -
Glucose-6-phosphate isomerase | alpha-D-glucose 6-phosphate_C6H13O9P <-> beta-D-fructofuranose 6-phosphate_C6H13O9P | cytosol | 5.3.1.9 | PGI1 [YBR196C] | -
Glucose-6-phosphate isomerase | beta-D-glucose 6-phosphate_C6H13O9P <-> beta-D-fructofuranose 6-phosphate_C6H13O9P | cytosol | 5.3.1.9 | PGI1 [YBR196C] | -
Glucose-6-phosphate isomerase | alpha-D-glucose 6-phosphate_C6H13O9P <-> beta-D-glucose 6-phosphate_C6H13O9P | cytosol | 5.3.1.9 | PGI1 [YBR196C] | -
Glucokinase GLK1 | alpha-D-mannose_C6H12O6 + ATP_C10H16N5O13P3 -> D-mannose 6-phosphate_C6H13O9P + ADP_C10H15N5O10P2 | cytosol | 2.7.1.2 | GLK1 [YCL040W] | -
Glucokinase GLK1 | beta-D-glucose_C6H12O6 + ATP_C10H16N5O13P3 -> beta-D-glucose 6-phosphate_C6H13O9P + ADP_C10H15N5O10P2 | cytosol | 2.7.1.2 | GLK1 [YCL040W] | -
Hexokinase-2 | alpha-D-mannose_C6H12O6 + ATP_C10H16N5O13P3 -> D-mannose 6-phosphate_C6H13O9P + ADP_C10H15N5O10P2 | cytosol | 2.7.1.1 | HXK2 [YGL253W] | -
Hexokinase-2 | D-fructose_C6H12O6 + ATP_C10H16N5O13P3 -> beta-D-fructofuranose 6-phosphate_C6H13O9P + ADP_C10H15N5O10P2 | cytosol | 2.7.1.1 | HXK2 [YGL253W] | -
Hexokinase-2 | beta-D-glucose_C6H12O6 + ATP_C10H16N5O13P3 -> ADP_C10H15N5O10P2 + alpha-D-glucose 6-phosphate_C6H13O9P | cytosol | 2.7.1.1 | HXK2 [YGL253W] | -
Hexokinase-2 | ATP_C10H16N5O13P3 + alpha-D-glucose_C6H12O6 -> ADP_C10H15N5O10P2 + alpha-D-glucose 6-phosphate_C6H13O9P | cytosol | 2.7.1.1 | HXK2 [YGL253W] | -
Hexokinase-1 | D-fructose_C6H12O6 + ATP_C10H16N5O13P3 -> beta-D-fructofuranose 6-phosphate_C6H13O9P + ADP_C10H15N5O10P2 | cytosol | 2.7.1.1 | HXK1 [YFR053C] | -
Hexokinase-1 | beta-D-glucose_C6H12O6 + ATP_C10H16N5O13P3 -> ADP_C10H15N5O10P2 + alpha-D-glucose 6-phosphate_C6H13O9P | cytosol | 2.7.1.1 | HXK1 [YFR053C] | -
Hexokinase-1 | ATP_C10H16N5O13P3 + alpha-D-glucose_C6H12O6 -> ADP_C10H15N5O10P2 + alpha-D-glucose 6-phosphate_C6H13O9P | cytosol | 2.7.1.1 | HXK1 [YFR053C] | -
Hexokinase-1 | alpha-D-mannose_C6H12O6 + ATP_C10H16N5O13P3 -> D-mannose 6-phosphate_C6H13O9P + ADP_C10H15N5O10P2 | cytosol | 2.7.1.1 | HXK1 [YFR053C] | -
Fructose-bisphosphate aldolase | beta-D-fructofuranose 1,6-bisphosphate_C6H14O12P2 <-> glycerone phosphate_C3H7O6P + D-glyceraldehyde 3-phosphate_C3H7O6P | cytosol | 4.1.2.13 | FBA1 [YKL060C] | -
Triosephosphate isomerase | glycerone phosphate_C3H7O6P <-> D-glyceraldehyde 3-phosphate_C3H7O6P | cytosol | 5.3.1.1 | TPI1 [YDR050C] | -
Glyceraldehyde-3-phosphate dehydrogenase 3 | D-glyceraldehyde 3-phosphate_C3H7O6P + phosphate_H3O4P + NAD(+)_C21H27N7O14P2 <-> NADH_C21H29N7O14P2 + 3-phospho-D-glyceroyl phosphate_C3H8O10P2 | cytosol | 1.2.1.12 | TDH3 [YGR192C] | -
Phosphoglycerate mutase 1 | 3-phospho-D-glyceroyl phosphate_C3H8O10P2 <-> 2,3-bisphospho-D-glycerate_C3H8O10P2 | cytosol | 5.4.2.1 | GPM1 [YKL152C] | -
Glyceraldehyde-3-phosphate dehydrogenase 2 | D-glyceraldehyde 3-phosphate_C3H7O6P + phosphate_H3O4P + NAD(+)_C21H27N7O14P2 <-> NADH_C21H29N7O14P2 + 3-phospho-D-glyceroyl phosphate_C3H8O10P2 | cytosol | 1.2.1.12 | TDH2 [YJR009C] | -
Glyceraldehyde-3-phosphate dehydrogenase 1 | D-glyceraldehyde 3-phosphate_C3H7O6P + phosphate_H3O4P + NAD(+)_C21H27N7O14P2 <-> NADH_C21H29N7O14P2 + 3-phospho-D-glyceroyl phosphate_C3H8O10P2 | cytosol | 1.2.1.12 | TDH1 [YJL052W] | -

Subsystem: Glycolysis / Gluconeogenesis